Microbial metabolism in diverse environments - Oryza brachyantha (malo sina) (part 1 of 2)
KEGG pathway obr01120
Organism: Oryza brachyantha (malo sina) (Eukaryotes > Plants > Monocots > Grass family)
The steps and any description are KEGG's general ones. This genome's genes are matched to them by orthology.
Class: Pathway map

[Reductive pentose phosphate cycle (Calvin cycle) (module M00165, complete in this genome)]
1. CO2 + D-Ribulose 1,5-bisphosphate <=> 3-Phospho-D-glycerate. D-Ribulose 1,5-bisphosphate + CO2 + H2O <=> 2 3-Phospho-D-glycerate (R00024, EC 4.1.1.39). Catalysed by ribulose-bisphosphate carboxylase large chain: 121053784, rbcL (33018038); ribulose-bisphosphate carboxylase small chain: 102699550, 102711124, 102714067, 102721219, 102721499.
2. 3-Phospho-D-glycerate <=> 3-Phospho-D-glyceroyl phosphate. ATP + 3-Phospho-D-glycerate <=> ADP + 3-Phospho-D-glyceroyl phosphate (R01512, EC 2.7.2.3). Catalysed by phosphoglycerate kinase: 102701580, 102702530, 102705922, 102714560.
3. 3-Phospho-D-glyceroyl phosphate <=> D-Glyceraldehyde 3-phosphate. D-Glyceraldehyde 3-phosphate + Orthophosphate + NAD+ <=> 3-Phospho-D-glyceroyl phosphate + NADH + H+ (R01061, EC 1.2.1.12). Catalysed by glyceraldehyde 3-phosphate dehydrogenase (phosphorylating): 102700125, 102700729, 102704814, 102705220, 102706275. Alternatively: D-Glyceraldehyde 3-phosphate + Orthophosphate + NADP+ <=> 3-Phospho-D-glyceroyl phosphate + NADPH + H+ (R01063, EC 1.2.1.13). Catalysed by glyceraldehyde-3-phosphate dehydrogenase (NADP+) (phosphorylating): 102704595, 102711250.
4. D-Glyceraldehyde 3-phosphate <=> Glycerone phosphate (R01015, EC 5.3.1.1). Catalysed by triosephosphate isomerase (TIM): 102704015, 102713397, 102715700.
5. D-Glyceraldehyde 3-phosphate + Glycerone phosphate <=> D-Fructose 1,6-bisphosphate. D-Fructose 1,6-bisphosphate <=> Glycerone phosphate + D-Glyceraldehyde 3-phosphate (R01068, EC 4.1.2.13). Catalysed by fructose-bisphosphate aldolase, class I: 102701380, 102706417, 102715352, 102717904, 102721788, 102721837, 102722882.
6. D-Fructose 1,6-bisphosphate <=> D-Fructose 6-phosphate. D-Fructose 1,6-bisphosphate + H2O <=> D-Fructose 6-phosphate + Orthophosphate (R00762, EC 3.1.3.11). Catalysed by fructose-1,6-bisphosphatase I: 102702203, 102704318, 102705436, 102705481.
7. D-Fructose 6-phosphate + D-Glyceraldehyde 3-phosphate <=> D-Erythrose 4-phosphate + D-Xylulose 5-phosphate (R01067, EC 2.2.1.1). Catalysed by transketolase: 102708724, 102710968.
8. D-Erythrose 4-phosphate + Glycerone phosphate <=> Sedoheptulose 1,7-bisphosphate. Sedoheptulose 1,7-bisphosphate <=> Glycerone phosphate + D-Erythrose 4-phosphate (R01829, EC 4.1.2.13). Catalysed by fructose-bisphosphate aldolase, class I: 102701380, 102706417, 102715352, 102717904, 102721788, 102721837, 102722882.
9. From the product of step 7: D-Erythrose 4-phosphate + D-Fructose 6-phosphate <=> Sedoheptulose 7-phosphate + D-Glyceraldehyde 3-phosphate. Sedoheptulose 7-phosphate + D-Glyceraldehyde 3-phosphate <=> D-Erythrose 4-phosphate + D-Fructose 6-phosphate (R08575, EC 2.2.1.2). Catalysed by transaldolase: 102716002, 102721760.
10. From the product of step 8: Sedoheptulose 1,7-bisphosphate <=> Sedoheptulose 7-phosphate. Sedoheptulose 1,7-bisphosphate + H2O <=> Sedoheptulose 7-phosphate + Orthophosphate (R01845, EC 3.1.3.37). Catalysed by sedoheptulose-bisphosphatase: 102701324.
11. Sedoheptulose 7-phosphate + D-Glyceraldehyde 3-phosphate <=> D-Ribose 5-phosphate + D-Xylulose 5-phosphate (R01641, EC 2.2.1.1). Catalysed by transketolase: 102708724, 102710968.
12. D-Ribose 5-phosphate <=> D-Ribulose 5-phosphate (R01056, EC 5.3.1.6). Catalysed by ribose 5-phosphate isomerase A: 102703705, 102714009, 102721718.
13. From the product of step 11: D-Xylulose 5-phosphate <=> D-Ribulose 5-phosphate. D-Ribulose 5-phosphate <=> D-Xylulose 5-phosphate (R01529, EC 5.1.3.1). Catalysed by ribulose-phosphate 3-epimerase: 102722797, 102723028.
14. D-Ribulose 5-phosphate <=> D-Ribulose 1,5-bisphosphate. ATP + D-Ribulose 5-phosphate <=> ADP + D-Ribulose 1,5-bisphosphate (R01523, EC 2.7.1.19). Catalysed by phosphoribulokinase: 102702912, 102703390.

[Pentose phosphate pathway (Pentose phosphate cycle) (module M00004, complete in this genome)]
1. beta-D-Glucose 6-phosphate <=> D-Glucono-1,5-lactone 6-phosphate. beta-D-Glucose 6-phosphate + NADP+ <=> D-Glucono-1,5-lactone 6-phosphate + NADPH + H+ (R02736, EC 1.1.1.363, 1.1.1.49). Catalysed by glucose-6-phosphate 1-dehydrogenase: 102705153, 102708224, 102714390, 102716585, 102719456. Alternatively: beta-D-Glucose 6-phosphate + NAD+ <=> D-Glucono-1,5-lactone 6-phosphate + NADH + H+ (R10907, EC 1.1.1.363). Catalysed by glucose-6-phosphate 1-dehydrogenase: 102705153, 102708224, 102714390, 102716585, 102719456.
2. D-Glucono-1,5-lactone 6-phosphate <=> 6-Phospho-D-gluconate. D-Glucono-1,5-lactone 6-phosphate + H2O <=> 6-Phospho-D-gluconate (R02035, EC 3.1.1.31). Catalysed by 6-phosphogluconolactonase: 102704717, 102711091, 102718387, 102722474.
3. 6-Phospho-D-gluconate <=> D-Ribulose 5-phosphate. 6-Phospho-D-gluconate + NADP+ <=> D-Ribulose 5-phosphate + CO2 + NADPH + H+ (R01528, EC 1.1.1.44). Catalysed by 6-phosphogluconate dehydrogenase: 102704150, 102714966. Alternatively: 6-Phospho-D-gluconate + NAD+ <=> D-Ribulose 5-phosphate + CO2 + NADH + H+ (R10221, EC 1.1.1.343). Catalysed by 6-phosphogluconate dehydrogenase: 102704150, 102714966.
4. D-Ribulose 5-phosphate <=> D-Xylulose 5-phosphate. Reaction R01529 (102722797, 102723028), as in step 13 of module M00165.
5. From the product of step 3: D-Ribulose 5-phosphate <=> D-Ribose 5-phosphate. Reaction R01056 (102703705, 102714009, 102721718), as in step 12 of module M00165.
6. D-Ribose 5-phosphate + D-Xylulose 5-phosphate <=> Sedoheptulose 7-phosphate + D-Glyceraldehyde 3-phosphate. Reaction R01641 (102708724, 102710968), as in step 11 of module M00165.
7. Sedoheptulose 7-phosphate + D-Glyceraldehyde 3-phosphate <=> D-Erythrose 4-phosphate + D-Fructose 6-phosphate. Reaction R08575 (102716002, 102721760), as in step 9 of module M00165.
8. D-Erythrose 4-phosphate + D-Xylulose 5-phosphate <=> D-Fructose 6-phosphate + D-Glyceraldehyde 3-phosphate. Reaction R01067 (102708724, 102710968), as in step 7 of module M00165.
9. D-Fructose 6-phosphate <=> alpha-D-Glucose 6-phosphate. alpha-D-Glucose 6-phosphate <=> D-Fructose 6-phosphate (R13199, EC 5.3.1.9). Catalysed by glucose-6-phosphate isomerase: 102700734, 102706554, 102718204.
10. alpha-D-Glucose 6-phosphate <=> beta-D-Glucose 6-phosphate (R02739, EC 5.1.3.15, 5.3.1.9). Catalysed by glucose-6-phosphate 1-epimerase: 102703779, 102707641, 102708865, 102711341, 102712384, 102715137, 102717981; glucose-6-phosphate isomerase: 102700734, 102706554, 102718204.

[C4-dicarboxylic acid cycle, NAD - malic enzyme type (module M00171, complete in this genome)]
1. Phosphoenolpyruvate <=> Oxaloacetate. Orthophosphate + Oxaloacetate <=> H2O + Phosphoenolpyruvate + CO2 (R00345, EC 4.1.1.31). Catalysed by phosphoenolpyruvate carboxylase: 102700381, 102703887, 102708123, 102709305, 102709779, 102711100.
2. Oxaloacetate <=> L-Aspartate. L-Aspartate + 2-Oxoglutarate <=> Oxaloacetate + L-Glutamate (R00355, EC 2.6.1.1). Catalysed by aspartate aminotransferase, cytoplasmic: 102702612; aspartate aminotransferase, mitochondrial: 102715862, 102716016.
3. L-Aspartate <=> Oxaloacetate. Reaction R00355 (102702612, 102715862, 102716016), as in step 2 of module M00171.
4. Oxaloacetate <=> (S)-Malate. (S)-Malate + NAD+ <=> Oxaloacetate + NADH + H+ (R00342, EC 1.1.1.37). Catalysed by malate dehydrogenase: 102703118, 102703924; malate dehydrogenase: 102702243, 102707349, 102709177, 102715412, 102715434, 102717505, 102722595.
5. (S)-Malate <=> Pyruvate. (S)-Malate + NAD+ <=> Pyruvate + CO2 + NADH + H+ (R00214, EC 1.1.1.39). Catalysed by malate dehydrogenase (decarboxylating): 102709210, 102715868.
6. Pyruvate <=> L-Alanine. L-Alanine + 2-Oxoglutarate <=> Pyruvate + L-Glutamate (R00258, EC 2.6.1.2). Catalysed by alanine transaminase: 102705008, 102705284, 102712510, 102713101, 102722143; glutamate--glyoxylate aminotransferase: 102712276.
7. L-Alanine <=> Pyruvate. Reaction R00258 (102705008, 102705284, 102712510, 102713101, 102722143, 102712276), as in step 6 of module M00171.
8. Pyruvate <=> Phosphoenolpyruvate. ATP + Pyruvate + Orthophosphate <=> AMP + Phosphoenolpyruvate + Diphosphate (R00206, EC 2.7.9.1). Catalysed by pyruvate, orthophosphate dikinase: 102705327, 102711981.

[C4-dicarboxylic acid cycle, NADP - malic enzyme type (module M00172, complete in this genome)]
1. Phosphoenolpyruvate <=> Oxaloacetate. Reaction R00345 (102700381, 102703887, 102708123, 102709305, 102709779, 102711100), as in step 1 of module M00171.
2. Oxaloacetate <=> (S)-Malate. (S)-Malate + NADP+ <=> Oxaloacetate + NADPH + H+ (R00343, EC 1.1.1.82). Catalysed by malate dehydrogenase (NADP+): 102709764.
3. (S)-Malate <=> Pyruvate + CO2. (S)-Malate + NADP+ <=> Pyruvate + CO2 + NADPH + H+ (R00216, EC 1.1.1.40). Catalysed by malate dehydrogenase (oxaloacetate-decarboxylating)(NADP+): 102711200, 102715205, 102719626, 102722532.
4. Pyruvate <=> Phosphoenolpyruvate. Reaction R00206 (102705327, 102711981), as in step 8 of module M00171.

[Assimilatory nitrate reduction, nitrate => ammonia (module M00531, complete in this genome)]
1. Nitrate <=> Nitrite. Nitrite + NAD+ + H2O <=> Nitrate + NADH + H+ (R00794, EC 1.7.1.1, 1.7.1.2). Catalysed by nitrate reductase (NAD(P)H): 102716852, 102717821. Alternatively: Nitrite + NADP+ + H2O <=> Nitrate + NADPH + H+ (R00796, EC 1.7.1.2, 1.7.1.3). Catalysed by nitrate reductase (NAD(P)H): 102716852, 102717821.
2. Nitrite <=> Ammonia. Ammonia + 2 H2O + 6 Oxidized ferredoxin <=> Nitrite + 6 Reduced ferredoxin + 6 H+ (R00790, EC 1.7.7.1). Catalysed by ferredoxin-nitrite reductase: 102699567.

[Further reactions]
  Acetyl-CoA <=> Malonyl-CoA. ATP + Acetyl-CoA + HCO3- <=> ADP + Orthophosphate + Malonyl-CoA (R00742, EC 6.4.1.2). Catalysed by acetyl-CoA carboxylase / biotin carboxylase 1: 102702377, 102722424.
  3-Hydroxypropionyl-CoA <=> Propenoyl-CoA. 3-Hydroxypropionyl-CoA <=> Propenoyl-CoA + H2O (R03045, EC 4.2.1.17). Catalysed by enoyl-CoA hydratase: 102702452.
  Succinate <=> Fumarate. Quinone + Succinate <=> Hydroquinone + Fumarate (R02164, EC 1.3.5.1). Catalysed by succinate dehydrogenase (ubiquinone) flavoprotein subunit: 102704350; succinate dehydrogenase (ubiquinone) iron-sulfur subunit: 102699894, 102721947; succinate dehydrogenase (ubiquinone) cytochrome b560 subunit: 102706021, 102712499; succinate dehydrogenase (ubiquinone) subunit 4: 102700020, 102717620.
  Fumarate <=> (S)-Malate. (S)-Malate <=> Fumarate + H2O (R01082, EC 4.2.1.2). Catalysed by fumarate hydratase, class II: 102701346.
  Succinate semialdehyde <=> 4-Hydroxybutanoic acid. 4-Hydroxybutanoic acid + NADP+ <=> Succinate semialdehyde + H+ + NADPH (R09281, EC 1.1.1.-). Catalysed by glyoxylate/succinic semialdehyde reductase: 102709518, 102721238.
  Crotonoyl-CoA <=> (S)-3-Hydroxybutanoyl-CoA. (S)-3-Hydroxybutanoyl-CoA <=> Crotonoyl-CoA + H2O (R03026, EC 4.2.1.17). Catalysed by enoyl-CoA hydratase: 102702452.
  Acetoacetyl-CoA <=> Acetyl-CoA. 2 Acetyl-CoA <=> CoA + Acetoacetyl-CoA (R00238, EC 2.3.1.9). Catalysed by acetyl-CoA C-acetyltransferase: 102710531, 102712566.
  2-Oxoglutarate <=> Isocitrate. Isocitrate + NADP+ <=> 2-Oxoglutarate + CO2 + NADPH + H+ (R00267, EC 1.1.1.42). Catalysed by isocitrate dehydrogenase: 102704611, 102707215, 102712027, 102715519.
  Isocitrate <=> cis-Aconitate. Isocitrate <=> cis-Aconitate + H2O (R01900, EC 4.2.1.3). Catalysed by aconitate hydratase: 102702923, 102713107.
  cis-Aconitate <=> Citrate. Citrate <=> cis-Aconitate + H2O (R01325, EC 4.2.1.3). Catalysed by aconitate hydratase: 102702923, 102713107.
  Citrate <=> Acetyl-CoA. ATP + Citrate + CoA <=> ADP + Orthophosphate + Acetyl-CoA + Oxaloacetate (R00352, EC 2.3.3.8). Catalysed by ATP citrate (pro-S)-lyase: 102700278, 102700290, 102722714.
  Oxaloacetate + Acetyl-CoA <=> Citrate. Citrate + CoA <=> Acetyl-CoA + H2O + Oxaloacetate (R00351, EC 2.3.3.1). Catalysed by citrate synthase: 102713244, 102718424.
  Isocitrate <=> Oxalosuccinate. Isocitrate + NADP+ <=> Oxalosuccinate + NADPH + H+ (R01899, EC 1.1.1.42). Catalysed by isocitrate dehydrogenase: 102704611, 102707215, 102712027, 102715519.
  Oxalosuccinate <=> 2-Oxoglutarate. Oxalosuccinate <=> 2-Oxoglutarate + CO2 (R00268, EC 1.1.1.42). Catalysed by isocitrate dehydrogenase: 102704611, 102707215, 102712027, 102715519.
  2-Oxoglutarate <=> L-Glutamate. L-Glutamate + NADP+ + H2O <=> 2-Oxoglutarate + Ammonia + NADPH + H+ (R00248, EC 1.4.1.3, 1.4.1.4). Catalysed by glutamate dehydrogenase (NAD(P)+): 102707945, 102708051, 102713712; glutamate dehydrogenase (NADP+): 102704841.
  Glycine <=> L-Serine. 5,10-Methylenetetrahydrofolate + Glycine + H2O <=> Tetrahydrofolate + L-Serine (R00945, EC 2.1.2.1). Catalysed by glycine hydroxymethyltransferase: 102701269, 102705780, 102706057, 102708325, 102710738.
  L-Serine <=> Hydroxypyruvate. L-Serine + Glyoxylate <=> Hydroxypyruvate + Glycine (R00588, EC 2.6.1.45). Catalysed by alanine-glyoxylate transaminase / serine-glyoxylate transaminase / serine-pyruvate transaminase: 102706217.
  Hydroxypyruvate <=> D-Glycerate. D-Glycerate + NAD+ <=> Hydroxypyruvate + NADH + H+ (R01388, EC 1.1.1.29, 1.1.1.81). Catalysed by glycerate dehydrogenase: 102721512; glyoxylate/hydroxypyruvate reductase: 102700398, 102701229, 102701784, 102702065.
  2-Phospho-D-glycerate <=> Phosphoenolpyruvate. 2-Phospho-D-glycerate <=> Phosphoenolpyruvate + H2O (R00658, EC 4.2.1.11). Catalysed by enolase 1/2/3: 102702497, 102702734, 102710132, 102711291.
  5-Carboxy-2-pentenoyl-CoA <=> (3S)-3-Hydroxyadipyl-CoA. 5-Carboxy-2-pentenoyl-CoA + H2O <=> (3S)-3-Hydroxyadipyl-CoA (R06942, EC 4.2.1.17). Catalysed by enoyl-CoA hydratase: 102702452.
  (3S)-3-Hydroxyadipyl-CoA <=> 3-Oxoadipyl-CoA. (3S)-3-Hydroxyadipyl-CoA + NAD+ <=> 3-Oxoadipyl-CoA + NADH + H+ (R06941, EC 1.1.1.157). Catalysed by 3-hydroxybutyryl-CoA dehydrogenase: 102708386.
  Acetate <=> Acetyl-CoA. ATP + Acetate + CoA <=> AMP + Diphosphate + Acetyl-CoA (R00235, EC 6.2.1.1). Catalysed by acetyl-CoA synthetase: 102701889, 102703488; acetate/butyrate---CoA ligase: 102706996, 102720964.
  Formate + Tetrahydrofolate <=> 10-Formyltetrahydrofolate. Tetrahydrofolate + Formate + ATP <=> ADP + Orthophosphate + 10-Formyltetrahydrofolate (R00943, EC 6.3.4.3). Catalysed by formate--tetrahydrofolate ligase: 102701856.
  5,10-Methylenetetrahydrofolate <=> 5-Methyltetrahydrofolate. 5-Methyltetrahydrofolate + NAD+ <=> 5,10-Methylenetetrahydrofolate + NADH + H+ (R07168, EC 1.5.1.54). Catalysed by methylenetetrahydrofolate reductase (NADH): 102705145.
  (2R)-3-Sulfolactate <=> 3-Sulfopyruvate. (2R)-3-Sulfolactate + NAD+ <=> 3-Sulfopyruvate + NADH + H+ (R07136, EC 1.1.1.37). Catalysed by malate dehydrogenase: 102703118, 102703924; malate dehydrogenase: 102702243, 102707349, 102709177, 102715412, 102715434, 102717505, 102722595.
  L-Aspartate <=> 4-Phospho-L-aspartate. ATP + L-Aspartate <=> ADP + 4-Phospho-L-aspartate (R00480, EC 2.7.2.4). Catalysed by aspartate kinase: 102707481, 102716143, 102717401; bifunctional aspartokinase / homoserine dehydrogenase 1: 102699339, 102715505.
  4-Phospho-L-aspartate <=> L-Aspartate 4-semialdehyde. L-Aspartate 4-semialdehyde + Orthophosphate + NADP+ <=> 4-Phospho-L-aspartate + NADPH + H+ (R02291, EC 1.2.1.11). Catalysed by aspartate-semialdehyde dehydrogenase: 102722004.
  3-Oxopropanoate <=> Acetyl-CoA. 3-Oxopropanoate + CoA + NAD+ <=> Acetyl-CoA + CO2 + NADH + H+ (R00705, EC 1.2.1.18, 1.2.1.27). Catalysed by malonate-semialdehyde dehydrogenase (acetylating) / methylmalonate-semialdehyde dehydrogenase: 102710422.
  3-Oxopropanoate <=> Acetyl-CoA. 3-Oxopropanoate + CoA + NADP+ <=> Acetyl-CoA + CO2 + NADPH + H+ (R00706, EC 1.2.1.18). Catalysed by malonate-semialdehyde dehydrogenase (acetylating) / methylmalonate-semialdehyde dehydrogenase: 102710422.
  D-Fructose 6-phosphate <=> D-Fructose 1,6-bisphosphate. ATP + D-Fructose 6-phosphate <=> ADP + D-Fructose 1,6-bisphosphate (R00756, EC 2.7.1.11). Catalysed by 6-phosphofructokinase 1: 102700095, 102703031, 102706889, 102712113, 102712812, 102713489, 102717733, 102719110, 102721849, 102722800.
  Oxaloacetate <=> Phosphoenolpyruvate. ATP + Oxaloacetate <=> ADP + Phosphoenolpyruvate + CO2 (R00341, EC 4.1.1.49). Catalysed by phosphoenolpyruvate carboxykinase (ATP): 102711015, 102714161.
  Sulfate <=> Adenylyl sulfate. ATP + Sulfate <=> Diphosphate + Adenylyl sulfate (R00529, EC 2.7.7.4). Catalysed by 3'-phosphoadenosine 5'-phosphosulfate synthase: 102713996, 102720139.
  Adenylyl sulfate <=> 3'-Phosphoadenylyl sulfate. ATP + Adenylyl sulfate <=> ADP + 3'-Phosphoadenylyl sulfate (R00509, EC 2.7.1.25). Catalysed by adenylylsulfate kinase: 102701313, 102712551, 102719850, 107304916; 3'-phosphoadenosine 5'-phosphosulfate synthase: 102713996, 102720139.
  Sulfite <=> Hydrogen sulfide. Hydrogen sulfide + 6 Oxidized ferredoxin + 3 H2O <=> Sulfite + 6 Reduced ferredoxin + 6 H+ (R00859, EC 1.8.7.1). Catalysed by sulfite reductase (ferredoxin): 102719865.
  Acetaldehyde <=> Acetate. Acetaldehyde + NAD+ + H2O <=> Acetate + NADH + H+ (R00710, EC 1.2.1.3). Catalysed by aldehyde dehydrogenase (NAD+): 102704156, 102706376, 102709054, 102711774, 102712051, 102712119, 102718507; aldehyde dehydrogenase family 7 member A1: 102721194.
  Glycolate <=> Glyoxylate. Glycolate + NADP+ <=> Glyoxylate + NADPH + H+ (R00465, EC 1.1.1.79). Catalysed by glyoxylate/hydroxypyruvate reductase: 102700398, 102701229, 102701784, 102702065; glyoxylate/succinic semialdehyde reductase: 102709518, 102721238.
  Glycolate <=> Glyoxylate. Glycolate + Oxygen <=> Glyoxylate + Hydrogen peroxide (R00475, EC 1.1.3.15). Catalysed by (S)-2-hydroxy-acid oxidase: 102701990, 102709381, 102711148, 102711546.
  Glycolate <=> Glyoxylate. Glycolate + NAD+ <=> Glyoxylate + NADH + H+ (R00717, EC 1.1.1.29). Catalysed by glycerate dehydrogenase: 102721512.
  3-Hydroxypropanoate <=> 3-Oxopropanoate. 3-Hydroxypropanoate + NAD+ <=> 3-Oxopropanoate + NADH + H+ (R01608, EC 1.1.1.59). Catalysed by 3-hydroxyisobutyrate/3-hydroxypropionate dehydrogenase: 102711538.
  Succinate <=> Succinyl-CoA. ITP + Succinate + CoA <=> IDP + Orthophosphate + Succinyl-CoA (R00727, EC 6.2.1.4). Catalysed by succinyl-CoA synthetase alpha subunit: 102706771; succinyl-CoA synthetase beta subunit: 102714983.
  Fumarate + Acetoacetate <=> 4-Fumarylacetoacetate. Acetoacetate + Fumarate <=> 4-Fumarylacetoacetate + H2O (R01364, EC 3.7.1.2). Catalysed by fumarylacetoacetase: 102703837.
  (S)-Malate <=> Glyoxylate. (S)-Malate + CoA <=> Acetyl-CoA + H2O + Glyoxylate (R00472, EC 2.3.3.9). Catalysed by malate synthase: 102715015.
  Pyruvate <=> Phosphoenolpyruvate. ATP + Pyruvate <=> ADP + Phosphoenolpyruvate (R00200, EC 2.7.1.40). Catalysed by pyruvate kinase: 102699263, 102702885, 102702985, 102705575, 102705929, 102708124, 102708766, 102709826, 102711194, 102714087, 102719105.
  Pyruvate <=> Acetyl-CoA. Pyruvate + CoA + NAD+ <=> Acetyl-CoA + CO2 + NADH + H+ (R00209, EC 1.2.1.104). Catalysed by pyruvate dehydrogenase E1 component subunit alpha: 102708250, 102716846, 102722954; pyruvate dehydrogenase E1 component subunit beta: 102703538, 102712383, 102717415, 102719045; dihydrolipoyl dehydrogenase: 102707264, 102708656, 102712318; pyruvate dehydrogenase E2 component (dihydrolipoyllysine-residue acetyltransferase): 102699713, 102713292, 102713554, 102713977, 102716307, 102721889.
  (S)-3-Hydroxybutanoyl-CoA <=> Acetoacetyl-CoA. (S)-3-Hydroxybutanoyl-CoA + NADP+ <=> Acetoacetyl-CoA + NADPH + H+ (R01976, EC 1.1.1.157). Catalysed by 3-hydroxybutyryl-CoA dehydrogenase: 102708386.
  L-Glutamate <=> L-Glutamine. 2 L-Glutamate + 2 Oxidized ferredoxin <=> L-Glutamine + 2-Oxoglutarate + 2 Reduced ferredoxin + 2 H+ (R00021, EC 1.4.7.1). Catalysed by glutamate synthase (ferredoxin): 102718939.
  L-Glutamate <=> L-Glutamine. 2 L-Glutamate + NAD+ <=> L-Glutamine + 2-Oxoglutarate + NADH + H+ (R00093, EC 1.4.1.14). Catalysed by glutamate synthase (NADH): 102713634, 102721892.
  L-Glutamate <=> 2-Oxoglutarate. L-Glutamate + NAD+ + H2O <=> 2-Oxoglutarate + Ammonia + NADH + H+ (R00243, EC 1.4.1.3). Catalysed by glutamate dehydrogenase (NAD(P)+): 102707945, 102708051, 102713712.
  2-Oxoglutarate <=> Succinyl-CoA. 2-Oxoglutarate + CoA + NAD+ <=> Succinyl-CoA + CO2 + NADH + H+ (R08549, EC 1.2.1.105). Catalysed by 2-oxoglutarate dehydrogenase E1 component: 102704265, 102712073; dihydrolipoyl dehydrogenase: 102707264, 102708656, 102712318; 2-oxoglutarate dehydrogenase E2 component (dihydrolipoamide succinyltransferase): 102707000, 102713181.
  L-Glutamate <=> 4-Aminobutanoate. L-Glutamate <=> 4-Aminobutanoate + CO2 (R00261, EC 4.1.1.15). Catalysed by glutamate decarboxylase: 102699495, 102700613, 102707421, 102717970, 102718810.
  4-Aminobutanoate <=> Succinate semialdehyde. 4-Aminobutanoate + Pyruvate <=> Succinate semialdehyde + L-Alanine (R10178, EC 2.6.1.96). Catalysed by 4-aminobutyrate---pyruvate transaminase: 102701536, 102702002, 102702310.
  L-Glutamate <=> L-Glutamyl-tRNA(Glu). tRNA(Glu) + L-Glutamate + ATP <=> L-Glutamyl-tRNA(Glu) + Diphosphate + AMP (R05578, EC 6.1.1.17). Catalysed by glutamyl-tRNA synthetase: 102700557, 102706693, 102709904.
